Starch and sucrose metabolism in Klebsiella pneumoniae 646 1568
Subsystem of AGORA2 Klebsiella pneumoniae 646 1568, a genome-scale metabolic model of Klebsiella pneumoniae 646 1568, version 2.01. It holds 25 reactions and 34 genes.
Reactions are grouped by the subsystem they have in other AGORA2 strains.

1. Amylomaltase (maltotriose), EC 2.4.1.25
   Maltose + maltotriose → D-glucose + Maltotetraose  (cytoplasm)
   Genes: J054_RS21790

2. beta-glucosidase (methyl-alpha-D-glucoside), EC 3.2.1.21
   H2O + alpha-Methyl-D-glucoside ⇌ D-glucose + methanol  (cytoplasm)
   Genes: J054_RS08555 or J054_RS00615 or WP_004151964.1 or WP_002912825.1 or J054_RS07705

3. beta-glucosidase, EC 3.2.1.21
   H2O + beta-Methylglucoside ⇌ D-glucose + methanol  (cytoplasm)
   Genes: WP_002912825.1 or WP_004151964.1 or J054_RS07705 or J054_RS00615 or J054_RS08555

4. Sucrose:sucrose 1F-beta-D-fructosyltransferase
   2 Sucrose ⇌ 1F-beta-D-Fructosylsucrose + D-glucose  (cytoplasm)
   Genes: WP_002898217.1 or J054_RS24310

5. Amylomaltase (maltotetraose), EC 2.4.1.25
   Maltose + Maltotetraose → D-glucose + maltopentaose  (cytoplasm)
   Genes: J054_RS21790

6. Amylomaltase (maltopentaose), EC 2.4.1.25
   Maltose + maltopentaose → D-glucose + Maltohexaose  (cytoplasm)
   Genes: J054_RS21790

7. Amylomaltase (maltohexaose), EC 2.4.1.25
   Maltose + Maltohexaose → D-glucose + maltoheptaose  (cytoplasm)
   Genes: J054_RS21790

8. Maltodextrin phosphorylase (maltoheptaose), EC 2.4.1.1
   maltoheptaose + phosphate ⇌ D-Glucose 1-phosphate + Maltohexaose  (cytoplasm)
   Genes: J054_RS21795 or WP_004151407.1

9. 3 phospho D glyceroyl phosphate alpha D glucose 1 phosphate 6 phosphotransferase
   3-Phospho-D-glyceroyl phosphate + D-Glucose 1-phosphate → 3-Phospho-D-glycerate + Alpha-D-Glucose 1,6-bisphosphate  (cytoplasm)
   Genes: J054_RS25115 or J054_RS09725

10. D Glucose 1 phosphate D glucose 1 phosphate 6 phosphotransferase irreversible
   2 D-Glucose 1-phosphate + H+ → Alpha-D-Glucose 1,6-bisphosphate + D-glucose  (cytoplasm)
   Genes: WP_002921921.1

11. Maltodextrin phosphorylase (maltopentaose), EC 2.4.1.1
   maltopentaose + phosphate ⇌ D-Glucose 1-phosphate + Maltotetraose  (cytoplasm)
   Genes: WP_004151407.1 or J054_RS21795

12. Maltodextrin phosphorylase (maltohexaose), EC 2.4.1.1
   Maltohexaose + phosphate ⇌ D-Glucose 1-phosphate + maltopentaose  (cytoplasm)
   Genes: J054_RS21795 or WP_004151407.1

13. 1,4-beta-D-Glucan glucohydrolase, EC 3.2.1.21
   cellobiose + H2O → 2 D-glucose  (cytoplasm)
   Genes: J054_RS07705 or WP_002912825.1 or WP_004151964.1 or J054_RS00615 or J054_RS08555 or J054_RS23410

14. beta-glucoside kinase, cellobiose kinase
   ATP + cellobiose → 6-Phospho-beta-D-glucosyl-(1,4)-D-glucose + ADP + H+  (cytoplasm)
   Genes: WP_004150819.1 or J054_RS04145

15. beta-fructofuranosidase, EC 3.2.1.26
   H2O + Sucrose 6-phosphate → D-Fructose + D-Glucose 6-phosphate  (cytoplasm)

16. alpha,alpha-trehalose-phosphate synthase (UDP-forming), EC 2.4.1.15
   D-Glucose 6-phosphate + UDPglucose → H+ + alpha,alpha-Trehalose 6-phosphate + UDP  (cytoplasm)
   Genes: J054_RS11910

17. trehalose-6-phosphate hydrolase, EC 3.2.1.93
   H2O + alpha,alpha-Trehalose 6-phosphate → D-Glucose 6-phosphate + D-glucose  (cytoplasm)
   Genes: J054_RS25725

18. trehalose-phosphatase, EC 3.1.3.12
   H2O + alpha,alpha-Trehalose 6-phosphate → phosphate + Trehalose  (cytoplasm)
   Genes: J054_RS11905

19. Alpha, Alpha-Trehalase, EC 3.2.1.28
   H2O + Trehalose → 2 D-glucose  (cytoplasm)
   Genes: J054_RS12370 or J054_RS22200

20. glycogen synthase (ADPGlc), EC 2.4.1.21
   ADP alpha-D-glucoside(2-) → ADP + Glycogen + H+  (cytoplasm)
   Genes: J054_RS21835

21. glycogen phosphorylase
   Glycogen + phosphate → D-Glucose 1-phosphate  (cytoplasm)
   Genes: WP_004151407.1 or J054_RS21795 or J054_RS21830 or WP_002920561.1

22. Alpha-Glucosidase, EC 3.2.1.20
   H2O + Maltose → 2 D-glucose  (cytoplasm)
   Genes: J054_RS05810 or WP_002895882.1 or WP_002890351.1 or J054_RS18930

23. maltose-6-phosphate hydrolase, EC 3.2.1.122
   H2O + Maltose 6-phosphate → D-Glucose 6-phosphate + D-glucose  (cytoplasm)
   Genes: J054_RS04655 or J054_RS13745 or J054_RS22560

24. maltose O-acetyltransferase, EC 2.3.1.79
   Acetyl-CoA + Maltose ⇌ Acetyl-maltose + CoA  (cytoplasm)
   Genes: WP_002892030.1 or J054_RS19430

25. UDPglucose Pyrophosphohydrolase, EC 3.6.1.45, 3.6.1.8, 3.6.1.9
   H2O + UDPglucose → D-Glucose 1-phosphate + 2 H+ + UMP  (cytoplasm)
   Genes: J054_RS19545